Phenylalanine metabolism in Staphylococcus warneri
Subsystem of 1292.160 (emmamglass/PATHGENN), a genome-scale metabolic model of Staphylococcus warneri. It holds 12 reactions and 17 genes.
The model file names no subsystems; reactions are grouped by the subsystem or pathway that their identifiers have in BiGG, VMH, KEGG or MetaCyc, so a group may be only a fragment of its pathway.
Identifiers like dex:HWD60_13890 are KEGG genes, often of other species, which seem to stand in for this genome's matching genes.

1. 2,3-Dehydroadipyl-Coa Hydratase, EC 4.2.1.17
   (3S)-3-Hydroxyadipyl-CoA <=> 5-Carboxy-2-pentenoyl-CoA + H2O  (cytosol)
   Genes: dex:HWD60_13890

2. N-Benzoylglycine amidohydrolase, EC 3.5.1.32
   Hippurate + H2O <=> Benzoate + Glycine  (cytosol)
   Genes: ngg:RG540_CH38170 or bapi:BBC0122_000760 or aak:AA2016_6286 or aza:AZKH_p0013

3. 2-oxopent-4-enoate hydratase, EC 4.2.1.80
   Oxopent-4-enoate + H2O <=> 4-Hydroxy-2-oxovalerate  (cytosol)
   Genes: ebw:BWG_0239

4. 2-phenylacetamide amidohydrolase, EC 3.5.1.4
   2-Phenylacetamide + H2O + H+ <=> PACT + NH3  (cytosol)
   Genes: lagg:B0E33_10030 or vei:Veis_0353

5. Phenylacetate-Coa Ligase, EC 6.2.1.30
   ATP + CoA + PACT => Phenylacetyl-CoA + PPi + AMP + 2 H+  (cytosol)
   Genes: dalk:DSCA_28400 or dba:Dbac_1405

6. phenylacetyl-CoA:quinone oxidoreductase, EC 1.17.5.1
   2 Chinone + H2O + Phenylacetyl-CoA <=> Phenylglyoxylyl-CoA + 2 Quinol  (cytosol)
   Genes: tcl:Tchl_0105

7. phenylglyoxylyl-CoA hydrolase, EC 3.1.2.25
   H2O + Phenylglyoxylyl-CoA => Benzoylformate + CoA + H+  (cytosol)
   Genes: tcl:Tchl_0105

8. Caffeoyl-CoA O-methyltransferase, EC 2.1.1.104
   Caffeoyl-CoA + S-Adenosyl-L-methionine <=> Feruloyl-CoA + S-Adenosyl-homocysteine + H+  (cytosol)
   Genes: bce:BC4378

9. trans-Cinnamate,NADH:oxygen oxidoreductase (2,3-hydroxylating), EC 1.14.12.19
   (E)-Cinnamate + NADH + O2 + H+ => cis-3-(3-Carboxyethenyl)-3,5-cyclohexadiene-1,2-diol + NAD  (cytosol)
   Genes: caz:CARG_03220

10. 3-phenylpropanoate,NADH:oxygen oxidoreductase (2,3-hydroxylating), EC 1.14.12.19
   Phenylpropanoate + NADH + O2 + H+ => cis-3-(3-carboxyethyl)-3,5-cyclohexadiene-1,2-diol + NAD  (cytosol)
   Genes: caz:CARG_03220

11. Phenylalanine Transaminase, EC 2.6.1.1, 2.6.1.5, 2.6.1.57
   Phenylpyruvate + L-Glutamate <=> L-Phenylalanine + 2-Oxoglutarate  (cytosol)
   Genes: tphg:FUT81_09625 or swa:A284_09695 or mdv:C5Q96_00430

12. D-Phenylalanine:2-oxoglutarate aminotransferase, EC 2.6.1.21
   D-Phenylalanine + 2-Oxoglutarate <=> Phenylpyruvate + D-Glutamate  (cytosol)
   Genes: swa:A284_05030